m9-EX_glc_e7.44-osmotic_stress_7minContext_Model (extrevaro/e-merlin): Anaplerotic Reactions
Organism: Pseudomonas putida KT2440
3 reactions and 3 genes.
The model file names no subsystems; reactions are grouped by the subsystem or pathway that their identifiers have in BiGG, VMH, KEGG or MetaCyc, so a group may be only a fragment of its pathway.

reaction | equation | compartment | EC | gene rule | PMID
ICL: Isocitrate lyase | Isocitrate => Glyoxylate + Succinate | cytosol | 4.1.3.1 | PP_4116 | -
MALS: Malate synthase | Acetyl-CoA + Glyoxylate + H2O => Coenzyme A + H+ + L-Malate | cytosol | 2.3.3.9 | PP_0356 | -
PPC: Phosphoenolpyruvate carboxylase | CO2 + H2O + Phosphoenolpyruvate => H+ + Oxaloacetate + Phosphate | cytosol | 4.1.1.31 | PP_1505 | -

Genes: PP_4116, PP_0356, PP_1505